Pyrimidine metabolism in Caenorhabditis elegans
Subsystem of iCEL1314 (mxl6w94/C.elegans-longevity-simulation), a genome-scale metabolic model of Caenorhabditis elegans. It holds 52 reactions and 42 genes.
The model file names no subsystems; reactions are grouped by the subsystem or pathway that their identifiers have in BiGG, VMH, KEGG or MetaCyc, so a group may be only a fragment of its pathway.

1. ATP:cytidine 5-phosphotransferase, EC 2.7.1.48
   ATP + Cytidine → ADP + H+ + CMP  (mitochondria)
   Genes: F19B6.1 [WBGene00008948]
   KEGG R00513

2. ATP:dCMP phosphotransferase, EC 2.7.4.14
   dCMP + ATP ⇌ ADP + dCDP  (cytosol)
   Genes: C29F7.3 [WBGene00007812] or F40F8.1 [WBGene00009575]
   KEGG R01665

3. ATP:dCDP phosphotransferase, EC 2.7.4.6
   ATP + dCDP ⇌ dCTP + ADP  (cytosol)
   Genes: R05G6.5 [WBGene00019899] or Y48G8AL.15 [WBGene00021692] or ndk-1 [WBGene00009119]
   KEGG R02326

4. 2-Deoxycytidine 5-monophosphate phosphohydrolase, EC 3.1.3.5
   dCMP + H2O → Deoxycytidine + Phosphate  (cytosol)
   Genes: F25B5.3 [WBGene00017775] or Y10G11A.1 [WBGene00012423] or ntfc-1 [WBGene00022201]
   KEGG R01664

5. Deoxycytidine aminohydrolase, EC 3.5.4.5
   Deoxycytidine + H2O + H+ → Deoxyuridine + Ammonium  (cytosol)
   Genes: cdd-1 [WBGene00000391] or cdd-2 [WBGene00000392]
   KEGG R02485

6. deoxyuridine:orthophosphate 2-deoxy-D-ribosyltransferase, EC 2.4.2.1, 2.4.2.3
   Phosphate + Deoxyuridine ⇌ Uracil + 2-Deoxy-D-ribose 1-phosphate  (cytosol)
   Genes: pnp-1 [WBGene00019298] or upp-1 [WBGene00022817]
   KEGG R02484

7. thymidine:phosphate deoxy-alpha-D-ribosyltransferase, EC 2.4.2.4
   Phosphate + Thymidine ⇌ 2-Deoxy-D-ribose 1-phosphate + Thymine  (cytosol)
   Genes: upp-1 [WBGene00022817]
   KEGG R01570

8. 5,6-Dihydrothymine:NADP+ oxidoreductase, EC 1.3.1.2
   "5,6-Dihydrothymine" + NADP+ ⇌ NADPH + H+ + Thymine  (cytosol)
   Genes: dpyd-1 [WBGene00016103]
   KEGG R01415

9. Uridine:phosphate alpha-D-ribosyltransferase, EC 2.4.2.3
   Uridine + Phosphate ⇌ alpha-D-Ribose 1-phosphate + Uracil  (cytosol)
   Genes: upp-1 [WBGene00022817]
   KEGG R01876

10. uracil hydro-lyase, EC 3.2.-.-
   Uracil + alpha-D-Ribose 5-phosphate ⇌ Pseudouridine 5'-phosphate + H2O  (cytosol)
   Genes: T24C12.3 [WBGene00020765]
   KEGG R01055

11. UMP:diphosphate phospho-alpha-D-ribosyltransferase, EC 2.4.2.9
   Uracil + 5-Phospho-alpha-D-ribose 1-diphosphate → Diphosphate + UMP  (cytosol)
   Genes: C47B2.2 [WBGene00008131]
   KEGG R00966

12. Uridine 5-monophosphate phosphohydrolase, EC 3.1.3.5
   UMP + H2O → Phosphate + Uridine  (cytosol)
   Genes: F25B5.3 [WBGene00017775] or Y10G11A.1 [WBGene00012423] or ntfc-1 [WBGene00022201]
   KEGG R00963

13. ATP:uridine 5-phosphotransferase, EC 2.7.1.48
   Uridine + ATP → UMP + ADP + H+  (cytosol)
   Genes: B0001.4 [WBGene00007089] or F19B6.1 [WBGene00008948]
   KEGG R00964

14. ATP:UMP phosphotransferase, EC 2.7.4.14
   UMP + ATP ⇌ UDP + ADP  (cytosol)
   Genes: C29F7.3 [WBGene00007812] or F40F8.1 [WBGene00009575]
   KEGG R00158

15. 5,6-Dihydrouracil:NADP+ oxidoreductase, EC 1.3.1.2
   NADP+ + "5,6-dihydrouracil" ⇌ Uracil + NADPH + H+  (cytosol)
   Genes: dpyd-1 [WBGene00016103]
   KEGG R00978

16. ATP:deoxyuridine 5-phosphotransferase, EC 2.7.1.21
   Deoxyuridine + ATP → H+ + dUMP + ADP  (cytosol)
   Genes: thk-1 [WBGene00006568]
   KEGG R02099

17. 2-Deoxyuridine 5-monophosphate phosphohydrolase, EC 3.1.3.5
   H2O + dUMP → Phosphate + Deoxyuridine  (cytosol)
   Genes: F25B5.3 [WBGene00017775] or Y10G11A.1 [WBGene00012423] or ntfc-1 [WBGene00022201]
   KEGG R02102

18. 5,10-Methylenetetrahydrofolate:dUMP C-methyltransferase, EC 2.1.1.45
   "5,10-Methylenetetrahydrofolate" + dUMP → dTMP + "7,8-Dihydrofolate"  (cytosol)
   Genes: tyms-1 [WBGene00022455]
   KEGG R02101

19. ATP:dTMP phosphotransferase, EC 2.7.4.9
   dTMP + ATP ⇌ dTDP + ADP  (cytosol)
   Genes: dtmk-1 [WBGene00011272]
   KEGG R02094

20. ATP:dTDP phosphotransferase, EC 2.7.4.6
   dTDP + ATP ⇌ dTTP + ADP  (cytosol)
   Genes: R05G6.5 [WBGene00019899] or Y48G8AL.15 [WBGene00021692] or ndk-1 [WBGene00009119]
   KEGG R02093

21. Thymidylate 5-phosphohydrolase, EC 3.1.3.5
   H2O + dTMP → Phosphate + Thymidine  (cytosol)
   Genes: F25B5.3 [WBGene00017775] or Y10G11A.1 [WBGene00012423] or ntfc-1 [WBGene00022201]
   KEGG R01569

22. ATP:thymidine 5-phosphotransferase, EC 2.7.1.21
   ATP + Thymidine → H+ + dTMP + ADP  (cytosol)
   Genes: thk-1 [WBGene00006568]
   KEGG R01567

23. ATP:dUMP phosphotransferase, EC 2.7.4.9
   dUMP + ATP ⇌ dUDP + ADP  (cytosol)
   Genes: dtmk-1 [WBGene00011272]
   KEGG R02098

24. ATP:dUDP phosphotransferase, EC 2.7.4.6
   dUDP + ATP ⇌ dUTP + ADP  (cytosol)
   Genes: R05G6.5 [WBGene00019899] or Y48G8AL.15 [WBGene00021692] or ndk-1 [WBGene00009119]
   KEGG R02331

25. dUTP nucleotidohydrolase, EC 3.6.1.19, 3.6.1.23
   H2O + dUTP → Diphosphate + dUMP + H+  (cytosol)
   Genes: hap-1 [WBGene00001823] or dut-1 [WBGene00010609]
   KEGG R02100

26. dCMP aminohydrolase, EC 3.5.4.12
   dCMP + H2O + H+ → dUMP + Ammonium  (cytosol)
   Genes: ZK643.2 [WBGene00014034]
   KEGG R01663

27. Orotidine-5-phosphate:diphosphate phospho-alpha-D-ribosyl-transferase, EC 2.4.2.10
   Diphosphate + Orotidine 5'-phosphate ⇌ 5-Phospho-alpha-D-ribose 1-diphosphate + Orotate  (cytosol)
   Genes: R12E2.11 [WBGene00020036] or umps-1 [WBGene00011559]
   KEGG R01870

28. ATP:CMP phosphotransferase, EC 2.7.4.14
   ATP + CMP ⇌ CDP + ADP  (cytosol)
   Genes: C29F7.3 [WBGene00007812] or F40F8.1 [WBGene00009575]
   KEGG R00512

29. ATP:CDP phosphotransferase, EC 2.7.4.6
   CDP + ATP ⇌ CTP + ADP  (cytosol)
   Genes: R05G6.5 [WBGene00019899] or Y48G8AL.15 [WBGene00021692] or ndk-1 [WBGene00009119]
   KEGG R00570

30. 2-Deoxycytidine diphosphate:oxidized-thioredoxin 2-oxidoreductase, EC 1.17.4.1
   CDP + Reduced thioredoxin → H2O + Oxidized thioredoxin + dCDP  (cytosol)
   Genes: rnr-1 [WBGene00004391] and rnr-2 [WBGene00004392] and (F19G12.2 [WBGene00017610] or F58F9.1 [WBGene00019055])
   KEGG R02024

31. NADPH:oxidized-thioredoxin oxidoreductase, EC 1.8.1.9
   Oxidized thioredoxin + NADPH + H+ → NADP+ + Reduced thioredoxin  (cytosol)
   Genes: trxr-1 [WBGene00015553]
   KEGG R02016

32. 2-Deoxyuridine 5-diphosphate:oxidized-thioredoxin 2-oxidoreductase, EC 1.17.4.1
   UDP + Reduced thioredoxin → Oxidized thioredoxin + H2O + dUDP  (cytosol)
   Genes: rnr-1 [WBGene00004391] and rnr-2 [WBGene00004392] and (F19G12.2 [WBGene00017610] or F58F9.1 [WBGene00019055])
   KEGG R02018

33. Cytidine-5-monophosphate phosphohydrolase, EC 3.1.3.5
   H2O + CMP → Cytidine + Phosphate  (cytosol)
   Genes: F25B5.3 [WBGene00017775] or Y10G11A.1 [WBGene00012423] or ntfc-1 [WBGene00022201]
   KEGG R00511

34. Cytidine aminohydrolase, EC 3.5.4.5
   Cytidine + H2O + H+ → Uridine + Ammonium  (cytosol)
   Genes: cdd-1 [WBGene00000391] or cdd-2 [WBGene00000392]
   KEGG R01878

35. ATP:cytidine 5-phosphotransferase, EC 2.7.1.48
   Cytidine + ATP → H+ + ADP + CMP  (cytosol)
   Genes: B0001.4 [WBGene00007089] or F19B6.1 [WBGene00008948]
   KEGG R00513

36. UDP-glucose glucophosphohydrolase, EC 3.6.1.9
   H2O + UDPglucose → UMP + 2 H+ + D-Glucose 1-phosphate  (cytosol)
   Genes: enpp-1 [WBGene00007753] or C27A7.3 [WBGene00007755]
   KEGG R00287

37. (S)-dihydroorotate:quinone oxidoreductase, EC 1.3.5.2
   Ubiquinone [mitochondria] + (S)-Dihydroorotate [cytosol] → Ubiquinol [mitochondria] + Orotate [cytosol]
   Genes: dhod-1 [WBGene00020932]
   KEGG R01868

38. (S)-dihydroorotate amidohydrolase, EC 3.5.2.3
   H2O + (S)-Dihydroorotate ⇌ N-Carbamoyl-L-aspartate + H+  (cytosol)
   Genes: pyr-1 [WBGene00004259]
   KEGG R01993

39. 5,6-Dihydrothymine amidohydrolase, EC 3.5.2.2
   "5,6-Dihydrothymine" + H2O ⇌ H+ + 3-Ureidoisobutyrate  (cytosol)
   Genes: dhp-1 [WBGene00000963] or dhp-2 [WBGene00000964]
   KEGG R03055

40. 3-Ureidoisobutyrate amidohydrolase, EC 3.5.1.6
   H2O + 3-Ureidoisobutyrate + 2 H+ → D-3-Amino-isobutanoate + CO2 + Ammonium  (cytosol)
   Genes: upb-1 [WBGene00017440]
   KEGG R04666

41. 5,6-Dihydrouracil amidohydrolase, EC 3.5.2.2
   H2O + "5,6-dihydrouracil" ⇌ H+ + N-Carbamoyl-beta-alanine  (cytosol)
   Genes: dhp-1 [WBGene00000963] or dhp-2 [WBGene00000964]
   KEGG R02269

42. N-Carbamoyl-beta-alanine amidohydrolase, EC 3.5.1.6
   H2O + N-Carbamoyl-beta-alanine + 2 H+ → beta-Alanine + CO2 + Ammonium  (cytosol)
   Genes: upb-1 [WBGene00017440]
   KEGG R00905

43. hydrogen-carbonate:L-glutamine amido-ligase (ADP-forming, carbamate-phosphorylating), EC 6.3.5.5
   2 ATP + L-Glutamine + Bicarbonate + H2O → Carbamoyl phosphate + L-Glutamate + 2 H+ + 2 ADP + Phosphate  (cytosol)
   Genes: pyr-1 [WBGene00004259]
   KEGG R00575

44. carbamoyl-phosphate:L-aspartate carbamoyltransferase, EC 2.1.3.2
   Carbamoyl phosphate + L-Aspartate → N-Carbamoyl-L-aspartate + Phosphate + H+  (cytosol)
   Genes: pyr-1 [WBGene00004259]
   KEGG R01397

45. orotidine-5-phosphate carboxy-lyase (UMP-forming), EC 4.1.1.23
   H+ + Orotidine 5'-phosphate → UMP + CO2  (cytosol)
   Genes: umps-1 [WBGene00011559]
   KEGG R00965

46. NADPH:oxidized-thioredoxin oxidoreductase, EC 1.8.1.9
   NADPH + H+ + Oxidized thioredoxin → NADP+ + Reduced thioredoxin  (mitochondria)
   Genes: trxr-1 [WBGene00015553]
   KEGG R02016

47. ATP:pseudouridine 5'-phosphotransferase; pseudouridine kinase, EC 2.7.1.83
   Pseudouridine + ATP → Pseudouridine 5'-phosphate + ADP + H+  (cytosol)
   Genes: T24C12.3 [WBGene00020765]
   KEGG R03315

48. ATP:UDP phosphotransferase, EC 2.7.4.6
   UDP + ATP ⇌ UTP + ADP  (cytosol)
   Genes: R05G6.5 [WBGene00019899] or Y48G8AL.15 [WBGene00021692] or ndk-1 [WBGene00009119]
   KEGG R00156

49. Uridine triphosphate pyrophosphohydrolase, EC 3.6.1.19
   H2O + UTP → UMP + Diphosphate + H+  (cytosol)
   Genes: hap-1 [WBGene00001823]
   KEGG R00662

50. UTP:ammonia ligase (ADP-forming), EC 6.3.4.2
   UTP + ATP + Ammonium → 2 H+ + ADP + CTP + Phosphate  (cytosol)
   Genes: ctps-1 [WBGene00012316]
   KEGG R00571

51. UTP:L-glutamine amido-ligase (ADP-forming), EC 6.3.4.2
   H2O + ATP + L-Glutamine + UTP → L-Glutamate + 2 H+ + ADP + CTP + Phosphate  (cytosol)
   Genes: ctps-1 [WBGene00012316]
   KEGG R00573

52. UDP phosphohydrolase, EC 3.6.1.6
   H2O + UDP → UMP + Phosphate + H+  (cytosol)
   Genes: ZK563.7 [WBGene00044355] or apy-1 [WBGene00017244] or mig-23 [WBGene00003254] or uda-1 [WBGene00010697]
   KEGG R00155